# RNA degradation - Bacillus cereus E33L
KEGG pathway bcz03018
Organism: Bacillus cereus E33L (Prokaryotes > Bacteria > Bacilli > Bacillus)
Derived from the reference map by orthology, which does not show that the pathway is active here.
Class: Genetic Information Processing > Folding, sorting and degradation

The correct processing, quality control and turnover of cellular RNA molecules are critical to many aspects in the expression of genetic information. In eukaryotes, two major pathways of mRNA decay exist and both pathways are initiated by poly(A) shortening of the mRNA. In the 5' to 3' pathway, this is followed by decapping which then permits the 5' to 3' exonucleolytic degradation of transcripts. In the 3' to 5' pathway, the exosome, a large multisubunit complex, plays a key role. The exosome exists in archaeal cells, too. In bacteria, endoribonuclease E, a key enzyme involved in RNA decay and processing, organizes a protein complex called degradosome. RNase E or R interacts with the phosphate-dependent exoribonuclease polynucleotide phosphorylase, DEAD-box helicases, and additional factors in the RNA-degrading complex.

## Genes
* eno (BCE33L4824): enolase [K01689; EC 4.2.1.11]
* pnpA (BCE33L3566): polyribonucleotide nucleotidyltransferase [K00962; EC 2.7.7.8]
* vacB (BCE33L4818): ribonuclease R (RNase R) [K12573; EC 3.1.13.1]
* deaD (BCE33L0221): DEAD/DEAH box helicase [K05592; EC 5.6.2.7]
* deaD (BCE33L2223): ATP-dependent RNA helicase [K05592; EC 5.6.2.7]
* deaD (BCE33L5149): ATP-dependent RNA helicase [K05592; EC 5.6.2.7]
* recQ (BCE33L1366): ATP-dependent DNA helicase Q [K03654; EC 5.6.2.4]
* recQ (BCE33L2543): ATP-dependent DNA helicase Q [K03654; EC 5.6.2.4]
* rho (BCE33L5032): transcription termination factor Rho [K03628]
* conserved hypothetical protein (BCE33L3537): possible hydrolase [K18682; EC 3.1.-.-]
* BCE33L1484: Zn-dependent hydrolase [K12574; EC 3.1.-.-]
* BCE33L3556: metallo-beta-lactamase family protein [K12574; EC 3.1.-.-]
* BCE33L3735: hydrolase, metallo-beta-lactamase superfamily [K12574; EC 3.1.-.-]
* pfk (BCE33L4340): 6-phosphofructokinase [K00850; EC 2.7.1.11]
* dnaK (BCE33L4061): chaperone protein [K04043]
* groEL (BCE33L0240): 60 kDa chaperonin (Protein Cpn60) (class I heat-shock protein) [K04077; EC 5.6.1.7]
* hfq (BCE33L1502): host factor protein [K03666]
* hfq (BCE33L3472): host factor-I protein [K03666]
* hfq (pE33L466_0115): host factor-I protein [K03666]
* ppk (BCE33L3751): polyphosphate kinase [K00937; EC 2.7.4.1]
